Cardiolipin Biosynthesis CL(14:0/15:1(9Z)/15:1(11Z)/20:1(13Z)) (PW008876)

Organism: Saccharomyces cerevisiae S288C
Source: YMDB

Reactions of these enzymes among the pathway's metabolites
1. PA(14:0/15:1(9Z)) + Hydrogen Ion + Cytidine triphosphate => Pyrophosphate + CDP-DG(14:0/15:1(9Z)); enzyme: Phosphatidate cytidylyltransferase (CDS1), Phosphatidate cytidylyltransferase, mitochondrial (TAM41)
2. CDP-DG(14:0/15:1(9Z)) + Glycerol 3-phosphate => PGP(16:0/16:0) + Hydrogen Ion + Cytidine monophosphate; enzyme: CDP-diacylglycerol--glycerol-3-phosphate 3-phosphatidyltransferase (PGS1)
3. PGP(16:0/16:0) + water => phosphate + PG(16:0/16:0); enzyme: Phosphatidylglycerophosphatase GEP4, mitochondrial (GEP4)
4. PG(16:0/16:0) + CDP-DG(15:1(11Z)/20:1(13Z)) => Cytidine monophosphate + Hydrogen Ion + CL(14:0/15:1(9Z)/15:1(11Z)/20:1(13Z)); enzyme: Cardiolipin synthase (CRD1)
5. CL(14:0/15:1(9Z)/15:1(11Z)/20:1(13Z)) => 1-MLCL(0:0/16:0/16:0/16:0); enzyme: Cld1p (N1P9W4)
6. 2-MLCL(16:0/16:0/16:0/0:0) => CL(14:0/15:1(9Z)/15:1(11Z)/20:1(13Z)); enzyme: Taz1p (N1NWI7)

Proteins
Probable 1-acyl-sn-glycerol-3-phosphate acyltransferase (SLC1, YDL052C, P33333); Glycerol-3-phosphate O-acyltransferase 1 (GPT1, YBL011W, P32784); Glycerol-3-phosphate O-acyltransferase 2 (GPT2, YKR067W, P36148); Lysophospholipid acyltransferase (ALE1, YOR175C, Q08548); CDP-diacylglycerol--glycerol-3-phosphate 3-phosphatidyltransferase (PGS1, YCL004W, P25578); Phosphatidate cytidylyltransferase (CDS1, YBR029C, P38221); Cardiolipin synthase (CRD1, YDL142C, Q07560); Lipase 5 (TGL5, YOR081C, Q12043); Lipase 4 (TGL4, YKR089C, P36165); Phosphatidylglycerophosphatase GEP4, mitochondrial (GEP4, YHR100C, P38812); Taz1p (N1NWI7); Cld1p (N1P9W4); Mitochondrial distribution and morphology protein 35 (MDM35, YKL053C-A, O60200); Mitochondrial distribution and morphology protein 10 (MDM10, YAL010C, P18409); Maintenance of mitochondrial morphology protein 1 (MMM1, YLL006W, P41800); Mitochondrial distribution and morphology protein 34 (MDM34, YGL219C, P53083); Phosphatidate cytidylyltransferase, mitochondrial (TAM41, YGR046W, P53230); Protein UPS1, mitochondrial (UPS1, YLR193C, Q05776); Lysophosphatidic acid:oleoyl-CoA acyltransferase 1 (LOA1, YPR139C, Q06508); Mitochondrial distribution and morphology protein 12 (MDM12, YOL009C, Q92328)

Metabolites
Coenzyme A; Glycerol 3-phosphate; Pyrophosphate; LPA(16:0/0:0); Cytidine triphosphate; Palmityl-CoA; Dihydroxyacetone phosphate; Cytidine monophosphate; NADPH; NADP; hexadec-2-enoyl-CoA; palmitoyl-CoA; hydron; water; phosphate; PA(16:0/16:1(9Z)); CL(14:0/15:1(9Z)/15:1(11Z)/20:1(13Z)); 1-MLCL(0:0/16:0/16:0/16:0); 2-MLCL(16:0/16:0/16:0/0:0); CDP-DG(14:0/15:1(9Z)); CDP-DG(15:1(11Z)/20:1(13Z)); PA(14:0/15:1(9Z)); PGP(16:0/16:0); PG(16:0/16:0); Glycerone phosphate